One subsystem of AGORA2 Salmonella enterica subsp enterica serovar Typhi str CR0044, a genome-scale metabolic model of Salmonella enterica subsp enterica serovar Typhi str CR0044, version 2.01: 33 reactions and 64 genes.

- H2O + S-(2-Hydroxyacyl)glutathione ⇌ 2-Hydroxy carboxylate + Reduced glutathione in the cytosol. S-(2-Hydroxyacyl)glutathione hydrolase, encoded by WP_000286121.1.
- Reduced glutathione + methylglyoxal → (R)-S-lactoylglutathionate(1-) in the cytosol. Lactoylglutathione Lyase (EC 4.4.1.5), encoded by Y3Y_RS0104845 or WP_001237787.1.
- H2O + (R)-S-lactoylglutathionate(1-) → Reduced glutathione + H+ + D-lactate in the cytosol. Hydroxyacylglutathione Hydrolase (EC 3.1.2.6), encoded by (WP_001052766.1 or Y3Y_RS0107520) or WP_000286121.1.
- 2 Ferricytochrome c + D-lactate → 2 Ferrocytochrome C + 2 H+ + Pyruvate in the cytosol. D-Lactate dehydrogenase irreversible (EC 1.1.2.4, 1.1.2.5), encoded by Y3Y_RS0105915 or Y3Y_RS0120020 or WP_000095234.1.
- 2-Oxobutanoate + H+ + Pyruvate → (S)-2-Aceto-2-hydroxybutanoate + CO2 in the cytosol. 2-aceto-2-hydroxybutanoate synthase (EC 2.2.1.6), encoded by WP_000168445.1.
- Acetylenedicarboxylate + H2O + H+ ⇌ CO2 + Pyruvate in the cytosol. acetylenedicarboxylate carboxy-lyase (pyruvate-forming), encoded by WP_001173241.1.
- D-lactate + NAD+ ⇌ H+ + NADH + Pyruvate in the cytosol. D-Lactate Dehydrogenase (EC 1.1.1.28), encoded by (WP_000095234.1 or Y3Y_RS0120020 or Y3Y_RS0105915) or (WP_000095234.1 or Y3Y_RS0120020 or Y3Y_RS0105915).
- CoA + Pyruvate → Acetyl-CoA + Formate in the cytosol. pyruvate formate lyase (EC 2.3.1.54), encoded by (Y3Y_RS0121050 or Y3Y_RS0113355 or Y3Y_RS0115870) or (Y3Y_RS0113350 or Y3Y_RS0115890).
- Acetaldehyde + CoA + NAD+ ⇌ Acetyl-CoA + H+ + NADH in the cytosol. acetaldehyde dehydrogenase (acetylating) (EC 1.2.1.10), encoded by Y3Y_RS0114175 or Y3Y_RS0119955.
- Acetyl-CoA + Carboxybiotin-carboxyl-carrier protein → Holocarboxylase (biotin covalent bound to Lys residue of apoC) + Malonyl-CoA in the cytosol. Acetyl-CoA:carbon-dioxide ligase (ADP-forming) (EC 6.4.1.2), encoded by Y3Y_RS0111540 and Y3Y_RS0119475.
- Acetyl-CoA + CO2 + Reduced ferredoxin ⇌ CoA + Oxidized ferredoxin + H+ + Pyruvate in the cytosol. Pyruvate-flavodoxin oxidoreductase (EC 1.2.7.-) (EC 1.2.7.1), encoded by Y3Y_RS0105895.
- H2O + Pyruvate + Ubiquinone-8 → Acetate + CO2 + Ubiquinol-8 in the cytosol. pyruvate oxidase (EC 1.2.2.2), encoded by Y3Y_RS0103075.
- Acetate + ATP ⇌ Acetyl phosphate + ADP in the cytosol. acetate kinase (EC 2.7.2.1), encoded by (Y3Y_RS0121055 or WP_000095689.1 or Y3Y_RS0112250) or (Y3Y_RS0121055 or WP_001001859.1 or WP_000120652.1).
- Acetyl phosphate + H2O → Acetate + H+ + phosphate in the cytosol. acylphosphatase (2) (EC 3.6.1.7), encoded by Y3Y_RS0117165.
- Acetate + Diphosphate → Acetyl phosphate + phosphate in the cytosol. Pyrophosphate:acetate phosphotransferase, encoded by WP_000428744.1 or Y3Y_RS0107660 or WP_000855341.1 or Y3Y_RS0123760.
- Acetyl-CoA + phosphate ⇌ Acetyl phosphate + CoA in the cytosol. phosphotransacetylase (EC 2.3.1.8), encoded by WP_000582913.1 or WP_000086690.1 or Y3Y_RS0112245.
- H+ + Pyruvate → Acetaldehyde + CO2 in the cytosol. pyruvate decarboxylase (EC 4.1.1.1), encoded by Y3Y_RS0118735 or Y3Y_RS0118735.
- H+ + O2 + phosphate + Pyruvate → Acetyl phosphate + CO2 + Hydrogen peroxide in the cytosol. pyruvate oxidase (EC 1.2.3.3), encoded by WP_000815309.1.
- D-lactate + Ubiquinone-8 → Pyruvate + Ubiquinol-8 in the cytosol. D-lactate dehydrogenase (EC 1.1.2.4), encoded by Y3Y_RS0105915 or Y3Y_RS0120020 or WP_000095234.1.
- Aminoacetaldehyde + H2O + NAD+ ⇌ Glycine + 2 H+ + NADH in the cytosol. aldehyde dehydrogenase (aminoacetaldehyde, nad[c]) (EC 1.2.1.3), encoded by WP_000183998.1 or WP_001097666.1 or WP_001075647.1 or Y3Y_RS0111850 or WP_000153505.1.
- (R)-Acetoin ⇌ (S)-Acetoin in the cytosol. (R)-Acetoin racemase, encoded by Y3Y_RS0118575 or Y3Y_RS0105545 or WP_000816285.1 or WP_001088043.1.
- CO2 + NADH + Succinyl-CoA → 2-Oxoglutarate + CoA + NAD+ in the cytosol. 2-Oxogluterate synthase (EC 1.2.4.2, 1.8.1.4, 2.3.1.61), encoded by Y3Y_RS0109295 or Y3Y_RS0109290 or WP_000972981.1.
- D-Glyceraldehyde + H+ + NADH ⇌ Glycerol + NAD+ in the cytosol. alcohol dehydrogenase (glycerol) (EC 1.1.1.1), encoded by WP_000864933.1 or Y3Y_RS0114175 or Y3Y_RS0106270 or WP_000787713.1.
- enol-Oxaloacetate ⇌ Acetylenedicarboxylate + H2O in the cytosol. 2-Hydroxyethylenedicarboxylate hydro-lyase, encoded by WP_001173241.1.
- H2O + (S)-lactaldehyde + NAD+ → 2 H+ + L-lactate + NADH in the cytosol. Lactaldehyde Dehydrogenase (EC 1.2.1.22), encoded by Y3Y_RS0110260 or Y3Y_RS0108750.
- L-lactate → Acetaldehyde + Formate in the cytosol. S lactate acetaldehyde lyase formate forming, encoded by Y3Y_RS0123175.
- 2 Ferricytochrome c + L-lactate → 2 Ferrocytochrome C + 2 H+ + Pyruvate in the cytosol. L-Lactate dehydrogenase, irreversible, encoded by Y3Y_RS0100590.
- L-lactate + Ubiquinone-8 → Pyruvate + Ubiquinol-8 in the cytosol. L-Lactate dehydrogenase (ubiquinone) (EC 1.1.2.3), encoded by Y3Y_RS0100590.
- L-lactate + Menaquinone 8 → Menaquinol 8 + Pyruvate in the cytosol. L-Lactate dehydrogenase (menaquinone) (EC 1.1.2.3), encoded by Y3Y_RS0100590.
- glycolaldehyde + H+ + NADH ⇌ 1,2-Ethanediol + NAD+ in the cytosol. Lactaldehyde reductase (glycolaldehyde), encoded by Y3Y_RS0112750 or WP_000009255.1 or WP_000013573.1.
- L-malate + NADP+ → CO2 + NADPH + Pyruvate in the cytosol. Malic Enzyme (NADP) (EC 1.1.1.40), encoded by Y3Y_RS0115915 or WP_000344299.1.
- Dihydroxyacetone phosphate → methylglyoxal + phosphate in the cytosol. Methylglyoxal Synthase (EC 4.2.3.3), encoded by Y3Y_RS0103505 or WP_000424187.1.
- CO2 + H2O + Phosphoenolpyruvate → H+ + Oxaloacetate + phosphate in the cytosol. phosphoenolpyruvate carboxylase (EC 4.1.1.31), encoded by WP_001005543.1 or Y3Y_RS0118560.

Subsystem: Pyruvate metabolism